One subsystem of AGORA2 Enterococcus faecium UAA949, a genome-scale metabolic model of Enterococcus faecium UAA949, version 2.01: 11 reactions and 12 genes.

reaction | equation | compartment | EC | gene rule | PMID
L-arabinitol:NADP oxidoreductase | L-arabinitol + NADP+ ⇌ L-arabinose + H+ + NADPH | cytosol | 1.1.1.21 | UK9_RS05665 | -
L-arabinose isomerase | L-arabinose ⇌ L-Ribulose | cytosol | 5.3.1.4 | UK9_RS14025 | -
glucuronate isomerase (D-glucuronate) | D-glucuronate ⇌ D-Fructuronate | cytosol | 5.3.1.12 | UK9_RS12805 | -
Mannonate oxidoreductase | D-Mannonate + NAD+ ⇌ D-Fructuronate + H+ + NADH | cytosol | 1.1.1.57 | UK9_RS07440 | -
glucuronate isomerase (D-galacturonate) | D-Galacturonate ⇌ D-Tagaturonate | cytosol | 5.3.1.12 | UK9_RS12805 | -
tagaturonate reductase | D-Altronate + NAD+ ⇌ H+ + NADH + D-Tagaturonate | cytosol | 1.1.1.58 | UK9_RS12815 | -
D-mannonate hydrolyase | D-Mannonate → 2-Dehydro-3-deoxy-D-gluconate + H2O | cytosol | 4.2.1.8 | UK9_RS07435 or UK9_RS07675 | -
2-dehydro-3-deoxygluconokinase | 2-Dehydro-3-deoxy-D-gluconate + ATP → 2-Dehydro-3-deoxy-D-gluconate 6-phosphate + ADP + H+ | cytosol | 2.7.1.178, 2.7.1.45 | UK9_RS04575 | -
L-ribulose-5-phosphate 3-epimerase | L-Ribulose 5-phosphate ⇌ L-Xylulose 5-phosphate | cytosol | 5.1.3.22, 5.-.-.- | 1158644.3.1331_38.peg | -
L-ribulose-phosphate 4-epimerase | L-Ribulose 5-phosphate ⇌ D-xylulose 5-phosphate(2-) | cytosol | 5.1.3.4 | UK9_RS14030 or UK9_RS05425 | -
Rhamnulokinase | ATP + L-xylulose ⇌ ADP + H+ + L-Xylulose 1-phosphate | cytosol | 2.7.1.5 | UK9_RS04540 | -

Subsystem: Pentose and glucuronate interconversions